Methionine Metabolism in Escherichia coli (genome 562.12827)
Subsystem of BiGGr 562_12827, a genome-scale metabolic model of Escherichia coli (genome 562.12827). It holds 14 reactions and 10 genes.
The model file names no subsystems; reactions are grouped by the subsystem or pathway that their identifiers have in BiGG, VMH, KEGG or MetaCyc, so a group may be only a fragment of its pathway.

reaction | equation | compartment | EC | gene rule | PMID
HSST: homoserine O-succinyltransferase | L-homoserine + succinyl-CoA(5-) -> coenzyme A(4-) + O-succinyl-L-homoserinate(1-) | cytosol | 2.3.1.46 | PFIMIHLI_03973 | -
METNA: L-amino acid N-acyltransferase | acetyl-CoA(4-) + L-methionine <-> N-acetyl-L-methionine(1-) + coenzyme A(4-) + hydron | cytosol | - | PFIMIHLI_01414 | -
SHSL1: O-succinylhomoserine lyase (L-cysteine) | L-cysteine zwitterion + O-succinyl-L-homoserinate(1-) -> L-cystathionine + hydron + succinate(2-) | cytosol | 2.5.1.48 | PFIMIHLI_03900 | -
CYSTL: cystathionine b-lyase | L-cystathionine + H2O -> L-homocysteine zwitterion + ammonium + pyruvate | cytosol | 4.4.1.8 | PFIMIHLI_02964 or PFIMIHLI_01588 | -
HCYSMT: homocysteine S-methyltransferase | (S)-S-adenosyl-L-methionine + L-homocysteine zwitterion -> S-adenosyl-L-homocysteine zwitterion + hydron + L-methionine | cytosol | 2.1.1, 2.1.1.10 | GAP | -
AHCYSNS: S-adenosylhomocysteine nucleosidase | S-adenosyl-L-homocysteine zwitterion + H2O -> adenine + S-(5-deoxy-D-ribos-5-yl)-L-homocysteine | cytosol | 3.2.2.9 | PFIMIHLI_00157 | -
RHCCE: S-ribosylhomocysteine cleavage enzyme | S-(5-deoxy-D-ribos-5-yl)-L-homocysteine -> (S)-4,5-dihydroxypentane-2,3-dione + L-homocysteine zwitterion | cytosol | 4.4.1.21 | PFIMIHLI_02645 | -
AI2K: autoinducer-2 kinase | ATP(4-) + (S)-4,5-dihydroxypentane-2,3-dione -> ADP(3-) + (2S)-2-hydroxy-3,4-diketopentyl phosphate(2-) + hydron | cytosol | - | PFIMIHLI_01476 | -
DHPTDCs2: 4,5-dihydroxy-2,3-pentanedione cyclization (spontaneous) | (S)-4,5-dihydroxypentane-2,3-dione -> (2R,4S)-2-methyl-2,4-dihydroxydihydrofuran-3-one | cytosol | - | none (spontaneous) | -
MTHTHFSs: (2R,4S)-2-methyl-2,3,3,4-tetrahydroxytetrahydrofuran synthesis (spontaneous) | H2O + (2R,4S)-2-methyl-2,4-dihydroxydihydrofuran-3-one -> (2R,4S)-2-methyltetrahydrofuran-2,3,3,4-tetrol | cytosol | - | none (spontaneous) | -
HCYSMT2: Homocysteine Methyltransferase | L-homocysteine zwitterion + S-methyl-L-methionine -> hydron + 2 L-methionine | cytosol | 2.1.1.10 | GAP | -
METAT: methionine adenosyltransferase | ATP(4-) + H2O + L-methionine -> (S)-S-adenosyl-L-methionine + phosphate + diphosphate(3-) | cytosol | 2.5.1.6 | PFIMIHLI_02899 | -
METOX1s: methionine oxidation (spontaneous) | hydrogen peroxide + L-methionine -> H2O + L-methionine (S)-S-oxide | cytosol | - | none (spontaneous) | -
METOX2s: methionine oxidation 2 (spontaneous) | hydrogen peroxide + L-methionine -> H2O + L-methionine (R)-S-oxide | cytosol | - | none (spontaneous) | -

Genes: PFIMIHLI_03973, PFIMIHLI_02645, PFIMIHLI_02899, PFIMIHLI_00157, PFIMIHLI_02964, PFIMIHLI_01588, PFIMIHLI_03900, PFIMIHLI_01476, PFIMIHLI_01414, GAP